Tyrosine metabolism in Acinetobacter baumannii ABNIH18
Subsystem of AGORA2 Acinetobacter baumannii ABNIH18, a genome-scale metabolic model of Acinetobacter baumannii ABNIH18, version 2.01. It holds 9 reactions and 14 genes.

reaction | equation | compartment | EC | gene rule | PMID
5 carboxymethyl 2 hydroxymuconate delta isomerase | 5-Carboxymethyl-2-hydroxymuconate ⇌ 5-Carboxy-2-oxohept-3-enedioate | cytosol | 5.3.3.10 | ABNIH18_RS33745 | -
Arogenate dehydrogenase (NAD+) | L-Arogenate + NAD+ ⇌ CO2 + NADH + L-tyrosine | cytosol | 1.3.1.43 | 1094482.3.67_23_6.peg | -
Tyrosine Transaminase | 2-Oxoglutarate + L-tyrosine ⇌ 3-(4-hydroxyphenyl)pyruvate + L-glutamate | cytosol | 2.6.1.1, 2.6.1.5, 2.6.1.57, 2.6.1.9 | 1094482.3.1559_21.peg or 1094482.3.1722_21.peg or 1094482.3.1764_21.peg or 1094482.3.1862_21.peg or 1094482.3.1877_21.peg or 1094482.3.2004_21.peg or 1094482.3.2912_16.peg or 1094482.3.3567_20.peg or 1094482.3.47_21.peg | -
4-Hydroxyphenylpyruvate:Oxygen Oxidoreductase | 3-(4-hydroxyphenyl)pyruvate + O2 → CO2 + homogentisate | cytosol | 1.13.11.27 | ABNIH18_RS30545 | -
indolepyruvate ferredoxin oxidoreductase (hydroxyphenylpyvurate) | 3-(4-hydroxyphenyl)pyruvate + CoA + Oxidized ferredoxin + H+ ⇌ CO2 + Reduced ferredoxin + 4-Hydroxyphenylacetyl-CoA | cytosol | 1.2.7.8 | - | -
phenylacetate-CoA ligase (hydroxyphenylacetate) | 4-hydroxyphenylacetate + ATP + CoA ⇌ AMP + 4-Hydroxyphenylacetyl-CoA + Diphosphate | cytosol | 6.2.1.- | - | -
prephenate dehydrogenase | NAD+ + Prephenate → 3-(4-hydroxyphenyl)pyruvate + CO2 + NADH | cytosol | 1.3.1.12 | 1094482.3.67_23_6.peg | -
PrephenateNADP+ oxidoreductase(decarboxylating) | NADP+ + Prephenate → 3-(4-hydroxyphenyl)pyruvate + CO2 + NADPH | cytosol | 1.3.1.13 | ABNIH18_RS21100 | -
Tyramine:Oxygen Oxidoreductase (Deaminating) (Flavin-Containing) (Cytosol) | H2O + O2 + Tyramine → (4-hydroxyphenyl)acetaldehyde + Hydrogen peroxide + Ammonium | cytosol | 1.4.3.21, 1.4.3.4, 1.4.9.2, 1.4.99.4 | ABNIH18_RS26905 | -

Genes: ABNIH18_RS30545, ABNIH18_RS33745, 1094482.3.67_23_6.peg, ABNIH18_RS21100, ABNIH18_RS26905, 1094482.3.1559_21.peg, 1094482.3.1722_21.peg, 1094482.3.1764_21.peg, 1094482.3.1862_21.peg, 1094482.3.1877_21.peg, 1094482.3.2004_21.peg, 1094482.3.2912_16.peg, 1094482.3.3567_20.peg, 1094482.3.47_21.peg